One subsystem of KBase model GCF_000006685.1, a genome-scale metabolic model of Chlamydia muridarum str. Nigg: 5 reactions and 2 genes.
The model file names no subsystems; reactions are grouped by the subsystem or pathway that their identifiers have in BiGG, VMH, KEGG or MetaCyc, so a group may be only a fragment of its pathway.

1. L-glutamine:D-fructose-6-phosphate isomerase (deaminating), EC 2.6.1.16
   L-Glutamine + D-fructose-6-phosphate <-> L-Glutamate + D-Glucosamine phosphate  (cytosol)
   Genes: glmS

2. L-Aspartate:2-oxoglutarate aminotransferase, EC 2.6.1.1
   2-Oxoglutarate + L-Aspartate <-> L-Glutamate + Oxaloacetate  (cytosol)
   Genes: TC_RS00030

3. L-Aspartate:ammonia ligase (AMP-forming), EC 6.3.1.1, 6.3.5.4
   ATP + NH3 + L-Aspartate -> PPi + AMP + 2 H+ + L-Asparagine  (cytosol)

4. N-Carbamoyl-L-aspartate amidohydrolase, EC 3.5.1.7
   CO2 + NH3 + L-Aspartate -> H2O + 2 H+ + N-Carbamoyl-L-aspartate  (cytosol)

5. L-Alanine:glyoxylate aminotransferase, EC 2.6.1.44
   Pyruvate + Glycine -> L-Alanine + Glyoxalate  (cytosol)

Subsystem: Alanine, aspartate and glutamate metabolism